Lactobacillus oris F0423 (Tjmoutinho/Lactobacillus): Purine metabolism
Organism: Limosilactobacillus oris F0423
51 reactions and 41 genes.
The model file names no subsystems; reactions are grouped by the subsystem or pathway that their identifiers have in BiGG, VMH, KEGG or MetaCyc, so a group may be only a fragment of its pathway.

- H2O + ATP → ADP + Phosphate + H+ in the cytosol. ATP phosphohydrolase (protein-secreting) (EC 3.6.1.15, 3.6.1.3, 3.6.1.5), encoded by 944562_._4_._peg_._490 or 944562_._4_._peg_._923.
- Phosphate + Inosine ⇌ HYXN + Ribose 1-phosphate in the cytosol. inosine:phosphate alpha-D-ribosyltransferase (EC 2.4.2.1, 2.4.2.15), encoded by 944562_._4_._peg_._238.
- PRPP + HYXN → PPi + H+ + IMP in the cytosol. IMP:diphosphate phospho-D-ribosyltransferase (EC 2.4.2.8), encoded by 944562_._4_._peg_._125 or 944562_._4_._peg_._360.
- GTP + L-Aspartate + IMP → Phosphate + GDP + 2 H+ + Adenylosuccinate in the cytosol. IMP:L-aspartate ligase (GDP-forming) (EC 6.3.4.4), encoded by 944562_._4_._peg_._353.
- Adenylosuccinate ⇌ AMP + Fumarate in the cytosol. N6-(1,2-dicarboxyethyl)AMP AMP-lyase (fumarate-forming) (EC 4.3.2.2), encoded by 944562_._4_._peg_._332 or 944562_._4_._peg_._332.
- SAICAR ⇌ H+ + Fumarate + AICAR in the cytosol. 1-(5'-Phosphoribosyl)-5-amino-4-(N-succinocarboxamide)-imidazole AMP-lyase (EC 4.3.2.2), encoded by 944562_._4_._peg_._332 or 944562_._4_._peg_._332.
- 10-Formyltetrahydrofolate + AICAR ⇌ Tetrahydrofolate + FAICAR in the cytosol. 10-Formyltetrahydrofolate:5'-phosphoribosyl-5-amino-4-imidazolecarboxamide formyltransferase (EC 2.1.2.3), encoded by 944562_._4_._peg_._342 and 944562_._4_._peg_._342.
- 10-Formyltetrahydrofolate + GAR ⇌ H+ + Tetrahydrofolate + N-Formyl-GAR in the cytosol. 10-Formyltetrahydrofolate:5'-phosphoribosylglycinamide formyltransferase (EC 2.1.2.2), encoded by 944562_._4_._peg_._341 or 944562_._4_._peg_._341.
- H2O + ATP + L-Glutamine + N-Formyl-GAR → ADP + Phosphate + L-Glutamate + H+ + 5'-Phosphoribosylformylglycinamidine in the cytosol. 5'-Phosphoribosylformylglycinamide:L-glutamine amido-ligase (ADP-forming) (EC 6.3.5.3), encoded by 944562_._4_._peg_._336 and 944562_._4_._peg_._337 and 944562_._4_._peg_._338.
- ATP + 5'-Phosphoribosylformylglycinamidine ⇌ ADP + Phosphate + H+ + AIR in the cytosol. 2-(Formamido)-N1-(5-phosphoribosyl)acetamidine cyclo-ligase (ADP-forming) (EC 6.3.3.1), encoded by 944562_._4_._peg_._340 or 944562_._4_._peg_._340.
- H2O + IMP ⇌ FAICAR in the cytosol. IMP 1,2-hydrolase (decyclizing) (EC 2.1.2.3, 3.5.4.10), encoded by 944562_._4_._peg_._342 and 944562_._4_._peg_._342.
- H2O + NAD + IMP ⇌ NADH + H+ + XMP in the cytosol. IMP:NAD+ oxidoreductase (EC 1.1.1.205), encoded by 944562_._4_._peg_._241.
- ATP + NH3 + XMP → PPi + AMP + 3 H+ + GMP in the cytosol. Xanthosine-5'-phosphate:ammonia ligase (AMP-forming) (EC 6.3.4.1, 6.3.5.2), no gene assigned.
- NADPH + 2 H+ + GMP → NADP + NH3 + IMP in the cytosol. inosine-5'-phosphate:NADP+ oxidoreductase (aminating) (EC 1.6.6.8, 1.7.1.7), encoded by 944562_._4_._peg_._352.
- ATP + H+ + GMP ⇌ ADP + GDP in the cytosol. ATP:GMP phosphotransferase (EC 2.7.4.8), encoded by (944562_._4_._peg_._1058 or 944562_._4_._peg_._1406) or (944562_._4_._peg_._1058 or 944562_._4_._peg_._1406).
- H2O + Inosine ⇌ D-Ribose + HYXN in the cytosol. Inosine ribohydrolase (EC 3.2.2.1, 3.2.2.2, 3.2.2.8), encoded by 944562_._4_._peg_._101 or 944562_._4_._peg_._1106.
- H2O + Adenosine ⇌ D-Ribose + Adenine in the cytosol. Adenosine ribohydrolase (EC 3.2.2.1, 3.2.2.7, 3.2.2.8), encoded by 944562_._4_._peg_._101 or 944562_._4_._peg_._1106.
- H2O + Xanthosine ⇌ D-Ribose + XAN in the cytosol. Xanthosine ribohydrolase (EC 3.2.2.1, 3.2.2.8), encoded by 944562_._4_._peg_._101 or 944562_._4_._peg_._1106.
- H2O + Guanosine ⇌ D-Ribose + Guanine in the cytosol. Guanosine ribohydrolase (EC 3.2.2.1, 3.2.2.8), encoded by 944562_._4_._peg_._101 or 944562_._4_._peg_._1106.
- Phosphate + Guanosine ⇌ Guanine + Ribose 1-phosphate in the cytosol. guanosine:phosphate alpha-D-ribosyltransferase (EC 2.4.2.1, 2.4.2.15), encoded by 944562_._4_._peg_._238.
- PRPP + Guanine → PPi + H+ + GMP in the cytosol. GMP:diphosphate 5-phospho-alpha-D-ribosyltransferase (EC 2.4.2.22, 2.4.2.7, 2.4.2.8), encoded by 944562_._4_._peg_._125 or 944562_._4_._peg_._360.
- Phosphate + Deoxyguanosine ⇌ Guanine + deoxyribose-1-phosphate in the cytosol. Deoxyguanosine:orthophosphate ribosyltransferase (EC 2.4.2.1, 2.4.2.4), encoded by 944562_._4_._peg_._238.
- Phosphate + Deoxyadenosine ⇌ Adenine + deoxyribose-1-phosphate in the cytosol. Deoxyadenosine:orthophosphate ribosyltransferase (EC 2.4.2.1), encoded by 944562_._4_._peg_._238.
- PRPP + Adenine → PPi + AMP + H+ in the cytosol. AMP:diphosphate phospho-D-ribosyltransferase (EC 2.4.2.7, 2.4.2.8), encoded by 944562_._4_._peg_._1221 or 944562_._4_._peg_._585.
- Phosphate + Adenosine ⇌ Adenine + Ribose 1-phosphate in the cytosol. Adenosine:phosphate alpha-D-ribosyltransferase (EC 2.4.2.1), encoded by 944562_._4_._peg_._238.
- Phosphate + Urate-3-ribonucleoside ⇌ Urate + Ribose 1-phosphate in the cytosol. urate-3-ribonucleoside:phosphate D-ribosyltransferase (EC 2.4.2.16), encoded by 944562_._4_._peg_._237.
- Phosphate + Xanthosine ⇌ XAN + Ribose 1-phosphate in the cytosol. Xanthosine:orthophosphate ribosyltransferase (EC 2.4.2.-, 2.4.2.1), encoded by 944562_._4_._peg_._238.
- PRPP + XAN → PPi + H+ + XMP in the cytosol. XMP:pyrophosphate phosphoribosyltransferase (EC 2.4.2.22, 2.4.2.8), encoded by (944562_._4_._peg_._125 or 944562_._4_._peg_._360) or 944562_._4_._peg_._1956.
- Phosphate + Deoxyinosine ⇌ HYXN + deoxyribose-1-phosphate in the cytosol. Deoxyinosine:orthophosphate ribosyltransferase (EC 2.4.2.1, 2.4.2.4), encoded by 944562_._4_._peg_._238.
- H2O + Guanosine 3',5'-bis(diphosphate) → PPi + GDP in the cytosol. guanosine-3',5'-bis(diphosphate) 3'-diphosphohydrolase (EC 3.1.7.2), encoded by 944562_._4_._peg_._699.
- ATP + AMP + H+ ⇌ 2 ADP in the cytosol. ATP:AMP phosphotransferase (EC 2.7.4.3), encoded by 944562_._4_._peg_._1971.
- GTP + trdrd → H2O + dGTP + trdox in the cytosol. 2'-Deoxyguanosine 5'-triphosphate:oxydized-thioredoxin 2'-oxidoreductase (EC 1.17.4.2), encoded by 944562_._4_._peg_._804.
- ATP + dGDP ⇌ ADP + dGTP in the cytosol. ATP:dGDP phosphotransferase (EC 2.7.4.6), encoded by 944562_._4_._peg_._922.
- ATP + Deoxyguanosine ⇌ ADP + H+ + dGMP in the cytosol. ATP:deoxyguanosine 5'-phosphotransferase (EC 2.7.1.113), encoded by ((944562_._4_._peg_._2014 or 944562_._4_._peg_._777) and (944562_._4_._peg_._2014 or 944562_._4_._peg_._777)) or (944562_._4_._peg_._2014 or 944562_._4_._peg_._777).
- ATP + H+ + dGMP ⇌ ADP + dGDP in the cytosol. ATP:(d)GMP phosphotransferase (EC 2.7.4.12, 2.7.4.8), encoded by (944562_._4_._peg_._1058 or 944562_._4_._peg_._1406) or (944562_._4_._peg_._1058 or 944562_._4_._peg_._1406).
- H2O + L-Glutamine + PRPP → PPi + L-Glutamate + H+ + 5-Phosphoribosylamine in the cytosol. 5-phosphoribosylamine:diphosphate phospho-alpha-D-ribosyltransferase (glutamate-amidating) (EC 2.4.2.14), encoded by 944562_._4_._peg_._339.
- ATP + Glycine + 5-Phosphoribosylamine → ADP + Phosphate + H+ + GAR in the cytosol. 5-Phospho-D-ribosylamine:glycine ligase (ADP-forming) (EC 6.3.4.13), encoded by 944562_._4_._peg_._343.
- ATP + GDP ⇌ ADP + GTP in the cytosol. ATP:GDP phosphotransferase (EC 2.7.4.6), encoded by 944562_._4_._peg_._922.
- ATP + L-Aspartate + 5'-Phosphoribosyl-4-carboxy-5-aminoimidazole → ADP + Phosphate + H+ + SAICAR in the cytosol. 1-(5-Phosphoribosyl)-5-amino-4-carboxyimidazole:L-aspartate ligase (ADP-forming) (EC 6.3.2.6), encoded by 944562_._4_._peg_._335 or 944562_._4_._peg_._340.
- ATP + IDP ⇌ ADP + ITP in the cytosol. ATP:IDP phosphotransferase (EC 2.7.4.6), encoded by 944562_._4_._peg_._922.
- H2O + ADPribose → AMP + 2 H+ + ribose-5-phosphate in the cytosol. ADPribose ribophosphohydrolase (EC 3.6.1.-, 3.6.1.13, 3.6.1.21), encoded by 944562_._4_._peg_._530 or 944562_._4_._peg_._767.
- ATP + Deoxyadenosine ⇌ ADP + H+ + dAMP in the cytosol. ATP:deoxyadenosine 5'-phosphotransferase (EC 2.7.1.76), encoded by (944562_._4_._peg_._2014 or 944562_._4_._peg_._777) and (944562_._4_._peg_._2014 or 944562_._4_._peg_._777).
- ATP + H+ + dAMP ⇌ ADP + dADP in the cytosol. ATP:dAMP phosphotransferase (EC 2.7.4.11, 2.7.4.3), encoded by 944562_._4_._peg_._1971.
- ATP + dADP ⇌ ADP + dATP in the cytosol. ATP:dADP phosphotransferase (EC 2.7.4.6), encoded by 944562_._4_._peg_._922.
- ADP + trdrd → H2O + dADP + trdox in the cytosol. 2'-Deoxyadenosine 5'-diphosphate:oxidized-thioredoxin 2'-oxidoreductase (EC 1.17.4.1), encoded by 944562_._4_._peg_._1142 and 944562_._4_._peg_._1868 and 944562_._4_._peg_._1869.
- ATP + GTP ⇌ AMP + 2 H+ + Guanosine 5'-triphosphate,3'-diphosphate in the cytosol. ATP:GTP 3'-diphosphotransferase (EC 2.7.6.5), encoded by 944562_._4_._peg_._699 or (944562_._4_._peg_._1359 or 944562_._4_._peg_._503).
- ATP + Adenosine ⇌ ADP + AMP + H+ in the cytosol. ATP:adenosine 5'-phosphotransferase (EC 2.7.1.20, 2.7.1.74), encoded by 944562_._4_._peg_._824.
- GDP + trdrd → H2O + dGDP + trdox in the cytosol. 2'-Deoxyguanosine 5'-diphosphate:oxidized-thioredoxin 2'-oxidoreductase (EC 1.17.4.1), encoded by 944562_._4_._peg_._1142 and 944562_._4_._peg_._1868 and 944562_._4_._peg_._1869.
- H2O + 5-Hydroxyisourate → H+ + 5-Hydroxy-2-oxo-4-ureido-2,5-dihydro-1H-imidazole-5-carboxylate in the cytosol. 5-Hydroxyisourate amidohydrolase (EC 3.5.2.17), encoded by 944562_._4_._peg_._180.
- 5-Hydroxy-2-oxo-4-ureido-2,5-dihydro-1H-imidazole-5-carboxylate → CO2 + (R)-Allantoin in the cytosol. rxn04457, no gene assigned.
- ATP + trdrd → H2O + dATP + trdox in the cytosol. 2'-Deoxyadenosine 5'-triphosphate:oxydized-thioredoxin 2'-oxidoreductase (EC 1.17.4.2), encoded by 944562_._4_._peg_._804.